Cardiolipin Biosynthesis CL(18:1(9Z)/14:0/14:0/18:2(9Z,12Z)) (SMP0291290)

Organism: Mus musculus
Category: Metabolite Pathway / Metabolic

Summary:
Cardiolipin (CL) is an important component of the inner mitochondrial membrane where it constitutes about 20% of the total lipid composition. It is essential for the optimal function of numerous enzymes that are involved in mitochondrial energy metabolism (Wikipedia). Cardiolipin biosynthesis occurs mainly in the mitochondria, but there also exists an alternative synthesis route for CDP-diacylglycerol that takes place in the endoplasmic reticulum. This second route may supplement this pathway. All membrane-localized enzymes are coloured dark green in the image. First, dihydroxyacetone phosphate (or glycerone phosphate) from glycolysis is used by the cytosolic enzyme glycerol-3-phosphate dehydrogenase [NAD(+)] to synthesize sn-glycerol 3-phosphate. Second, the mitochondrial outer membrane enzyme glycerol-3-phosphate acyltransferase esterifies an acyl-group to the sn-1 position of sn-glycerol 3-phosphate to form 1-acyl-sn-glycerol 3-phosphate (lysophosphatidic acid or LPA). Third, the enzyme 1-acyl-sn-glycerol-3-phosphate acyltransferase converts LPA into phosphatidic acid (PA or 1,2-diacyl-sn-glycerol 3-phosphate) by esterifying an acyl-group to the sn-2 position of the glycerol backbone. PA is then transferred to the inner mitochondrial membrane to continue cardiolipin synthesis. Fourth, magnesium-dependent phosphatidate cytidylyltransferase catalyzes the conversion of PA into CDP-diacylglycerol. Fifth, CDP-diacylglycerol--glycerol-3-phosphate 3-phosphatidyltransferase synthesizes phosphatidylglycerophosphate (PGP). Sixth, phosphatidylglycerophosphatase and protein-tyrosine phosphatase dephosphorylates PGP to form phosphatidylglycerol (PG). Last, cardiolipin synthase catalyzes the synthesis of cardiolipin by transferring a phosphatidyl group from a second CDP-diacylglycerol to PG. It requires a divalent metal cation cofactor.

Proteins:
Glycerol-3-phosphate dehydrogenase [NAD(+)], cytoplasmic (Gpd1, P13707); Glycerol-3-phosphate dehydrogenase [NAD(+)], cytoplasmic (Gpd1, Q5DTS5); 1-Acyl-sn-glycerol-3-phosphate acyltransferase epsilon (Agpat5, Q9D1E8); 1-acyl-sn-glycerol-3-phosphate acyltransferase epsilon (Agpat5, Q8CGN6); Phosphatidate cytidylyltransferase 2 (Cds2, Q99L43); Phosphatidate cytidylyltransferase 2 (Cds2, Q6NSU1); CDP-diacylglycerol--glycerol-3-phosphate 3-phosphatidyltransferase, mitochondrial (Pgs1, Q8BHF7); CDP-diacylglycerol--glycerol-3-phosphate 3-phosphatidyltransferase, mitochondrial (Pgs1, Q8R4R7); Phosphatidylglycerophosphatase and protein-tyrosine phosphatase 1 (Ptpmt1, Q66GT5); Phosphatidylglycerophosphatase and protein-tyrosine phosphatase 1 (Ptpmt1, Q9D622); Glycerol-3-phosphate acyltransferase; Cardiolipin synthase

Genes in the diagram:
Gpam, Crls1

Metabolites:
CDP-DG(14:0/18:2(9Z,12Z)); CDP-DG(18:1(9Z)/14:0); Coenzyme A; Cytidine monophosphate; Cytidine triphosphate; Dihydroxyacetone phosphate; Glycerol 3-phosphate; Hydrogen Ion; LysoPA(18:1(9Z)/0:0); NAD; NADH; Oleoyl-CoA; PA(18:1(9Z)/14:0); PG(16:0/16:0); PGP(18:1(9Z)/14:0); Phosphate; Pyrophosphate; Tetradecanoyl-CoA ; Water

Reactions among these elements:
1. Dihydroxyacetone phosphate + NADH => Glycerol 3-phosphate + NAD; catalyst: Glycerol-3-phosphate dehydrogenase [NAD(+)], cytoplasmic (Gpd1)
2. Oleoyl-CoA + Glycerol 3-phosphate => Coenzyme A + LysoPA(18:1(9Z)/0:0); catalyst: Glycerol-3-phosphate acyltransferase (Gpam), glycerol-3-phosphate acyltransferase

References:
PMID 3027100, PMID 3755721, PMID 3015943, PMID 1721057, PMID 16682971, PMID 16141072